# Cardiolipin Biosynthesis CL(11:0/14:0/17:0/17:0) (SMP0184007)

Organism: Homo sapiens
Category: Metabolite Pathway / Metabolic

## Description
Cardiolipin (CL) is an important component of the inner mitochondrial membrane where it constitutes about 20% of the total lipid composition. It is essential for the optimal function of numerous enzymes that are involved in mitochondrial energy metabolism (Wikipedia). Cardiolipin biosynthesis occurs mainly in the mitochondria, but there also exists an alternative synthesis route for CDP-diacylglycerol that takes place in the endoplasmic reticulum. This second route may supplement this pathway. All membrane-localized enzymes are coloured dark green in the image. First, dihydroxyacetone phosphate (or glycerone phosphate) from glycolysis is used by the cytosolic enzyme glycerol-3-phosphate dehydrogenase [NAD(+)] to synthesize sn-glycerol 3-phosphate. Second, the mitochondrial outer membrane enzyme glycerol-3-phosphate acyltransferase esterifies an acyl-group to the sn-1 position of sn-glycerol 3-phosphate to form 1-acyl-sn-glycerol 3-phosphate (lysophosphatidic acid or LPA). Third, the enzyme 1-acyl-sn-glycerol-3-phosphate acyltransferase converts LPA into phosphatidic acid (PA or 1,2-diacyl-sn-glycerol 3-phosphate) by esterifying an acyl-group to the sn-2 position of the glycerol backbone. PA is then transferred to the inner mitochondrial membrane to continue cardiolipin synthesis. Fourth, magnesium-dependent phosphatidate cytidylyltransferase catalyzes the conversion of PA into CDP-diacylglycerol. Fifth, CDP-diacylglycerol--glycerol-3-phosphate 3-phosphatidyltransferase synthesizes phosphatidylglycerophosphate (PGP). Sixth, phosphatidylglycerophosphatase and protein-tyrosine phosphatase dephosphorylates PGP to form phosphatidylglycerol (PG). Last, cardiolipin synthase catalyzes the synthesis of cardiolipin by transferring a phosphatidyl group from a second CDP-diacylglycerol to PG. It requires a divalent metal cation cofactor.

## References
PMID 16678169, PMID 21173190, PMID 22409430, PMID 16460752, PMID 24549054, PMID 7772607, PMID 14702039, PMID 17974005